One subsystem of Model Exported from COBRA Toolbox (emilpaulitz/PCM), a genome-scale metabolic model of an organism or community that the file does not name: 5 reactions and 4 genes.

1. IMP_L-Aspartate ligase, EC 6.3.4.4
   Aspartate + Inosine 5-Monophosphate + Guanosine triphosphate → Orthophosphate + 2 H+, proton + adenylo-succinate + Guanosine diphosphate  (chloroplast)
   Genes: ATBur_0_3G52650

2. N6-(1,2-dicarboxyethyl)AMP AMP-lyase (fumarate-forming), EC 4.3.2.2
   adenylo-succinate → Adenosine 5-monophosphate + Fumarate  (chloroplast)
   Genes: ATBur_0_1G41210

3. ATP:AMP phosphotransferase, EC 2.7.4.3
   Adenosine 5-monophosphate + Adenosine 5-triphosphate → 2 Adenosine 5-diphosphate  (chloroplast)
   Genes: ATBur_0_5G35720

4. ATP:AMP phosphotransferase (reversible), EC 2.7.4.3
   2 Adenosine 5-diphosphate → Adenosine 5-monophosphate + Adenosine 5-triphosphate  (chloroplast)
   Genes: ATBur_0_5G35720

5. N6-(1,2-dicarboxyethyl)AMP AMP-lyase (fumarate-forming), EC 4.3.2.2
   adenylo-succinate → Adenosine 5-monophosphate + Fumarate  (chloroplast)
   Genes: ATBur_0_4G25830

Genes: ATBur_0_3G52650, ATBur_0_5G35720, ATBur_0_1G41210, ATBur_0_4G25830

Subsystem: MetaCyc:adenosine ribonucleotides de novo biosynthesis